AGORA2 Salmonella enterica subsp enterica serovar Typhi str CT18: Purine synthesis
Organism: Salmonella enterica subsp enterica serovar Typhi str CT18
13 reactions and 14 genes.

1. adenylsuccinate lyase, EC 4.3.2.2
   N6-(1,2-Dicarboxyethyl)-AMP <=> AMP + Fumarate  (cytosol)
   Genes: (NP_455724.1 or STY1272) or (STY1272 or NP_455724.1)
   Rhea 16856; KEGG R01083; MetaNetX MNXR95493

2. adenylosuccinate lyase, EC 4.3.2.2
   (S)-2-[5-Amino-1-(5-phospho-D-ribosyl)imidazole-4-carboxamido]succinate <=> 5-Amino-1-(5-Phospho-D-ribosyl)imidazole-4-carboxamide + Fumarate  (cytosol)
   Genes: (STY1272 or NP_455724.1) or (NP_455724.1 or STY1272)
   MetaNetX MNXR95494

3. Phosphoribosylaminoimidazolecarboxamide Formyltransferase, EC 2.1.2.3
   10-Formyltetrahydrofolate + 5-Amino-1-(5-Phospho-D-ribosyl)imidazole-4-carboxamide <=> 5-Formamido-1-(5-phospho-D-ribosyl)imidazole-4-carboxamide + 5,6,7,8-Tetrahydrofolate  (cytosol)
   Genes: 220341.7.3781_12.peg
   Rhea 22195; KEGG R04560; MetaNetX MNXR95639

4. IMP Cyclohydrolase, EC 2.1.2.3, 3.5.4.10
   Water + IMP <=> 5-Formamido-1-(5-phospho-D-ribosyl)imidazole-4-carboxamide  (cytosol)
   Genes: 220341.7.3781_12.peg
   Rhea 18448; KEGG R01127; MetaNetX MNXR100783

5. Glutamine Phosphoribosyldiphosphate Amidotransferase, EC 2.4.2.14
   L-glutamine + Water + 5-Phospho-alpha-D-ribose 1-diphosphate => L-glutamate + Diphosphate + 5-Phospho-beta-D-ribosylamine  (cytosol)
   Genes: 220341.7.2626.peg
   Rhea 14908; KEGG R01072; MetaNetX MNXR100287

6. phosphoribosylglycinamide synthetase, EC 6.3.4.13
   ATP + Glycine + 5-Phospho-beta-D-ribosylamine => ADP + N1-(5-Phospho-D-ribosyl)glycinamide + proton + hydrogenphosphate  (cytosol)
   Genes: 220341.7.3782.peg
   MetaNetX MNXR69784

7. phosphoribosylglycinamide formyltransferase, irreversible, EC 2.1.2.2
   10-Formyltetrahydrofolate + N1-(5-Phospho-D-ribosyl)glycinamide => N2-Formyl-N1-(5-phospho-D-ribosyl)glycinamide + proton + 5,6,7,8-Tetrahydrofolate  (cytosol)
   Genes: 220341.7.2779_3.peg
   MetaNetX MNXR2551

8. Phosphoribosylformylglycinamidine Synthase, EC 6.3.5.3
   ATP + N2-Formyl-N1-(5-phospho-D-ribosyl)glycinamide + L-glutamine + Water => ADP + 2-(Formamido)-N1-(5-phospho-D-ribosyl)acetamidine + L-glutamate + proton + hydrogenphosphate  (cytosol)
   Genes: 220341.7.2860_5_6.peg or 220341.7.2860_5_6.peg
   MetaNetX MNXR103165

9. phosphoribosylaminoimidazole synthase, EC 6.3.3.1
   ATP + 2-(Formamido)-N1-(5-phospho-D-ribosyl)acetamidine => ADP + 5-amino-1-(5-phospho-D-ribosyl)imidazole + 2 proton + hydrogenphosphate  (cytosol)
   Genes: 220341.7.2778_8.peg
   MetaNetX MNXR103157

10. Phosphoribosylaminoimidazole carboxylase, EC 4.1.1.21
   5-amino-1-(5-phospho-D-ribosyl)imidazole + ATP + Bicarbonate => 5-amino-1-(5-phospho-D-ribosyl)imidazole-4-carboxylate + ADP + proton + hydrogenphosphate  (cytosol)
   Genes: 220341.7.584_15.peg
   MetaNetX MNXR79878

11. phosphoribosylaminoimidazolesuccinocarboxamide synthase, EC 6.3.2.6
   5-amino-1-(5-phospho-D-ribosyl)imidazole-4-carboxylate + L-aspartate + ATP => (S)-2-[5-Amino-1-(5-phospho-D-ribosyl)imidazole-4-carboxamido]succinate + ADP + proton + hydrogenphosphate  (cytosol)
   Genes: 220341.7.2763_10.peg
   MetaNetX MNXR103158

12. GAR transformylase-T, EC 2.1.2.-
   ATP + Formate + N1-(5-Phospho-D-ribosyl)glycinamide => ADP + N2-Formyl-N1-(5-phospho-D-ribosyl)glycinamide + proton + hydrogenphosphate  (cytosol)
   Genes: NP_456451.1 or STY2089
   MetaNetX MNXR2552

13. Insosine Kinase, EC 2.7.1.73
   ATP + Inosine => ADP + proton + IMP  (cytosol)
   Genes: STY0535 or NP_455087.1
   Rhea 21143; KEGG R01131; MetaNetX MNXR100845

Genes: NP_455724.1, STY1272, 220341.7.3781_12.peg, 220341.7.584_15.peg, 220341.7.2779_3.peg, NP_456451.1, STY2089, 220341.7.2626.peg, STY0535, NP_455087.1, 220341.7.3782.peg, 220341.7.2778_8.peg, 220341.7.2763_10.peg, 220341.7.2860_5_6.peg